Lactococcus_lactis_MG1363 (cnapy-org/metabolic-pathway-maps), a genome-scale metabolic model of Lactococcus lactis: subsystems with one or two reactions (part 1 of 3)

TransportGENE ASSOCIATION: ( ( llmg 0728 or llmg 0729 or llmg 0727 ) and llmg 0126 and llmg 0127 )PROTEIN CLASS: PROTEIN ASSOCIATION: ( EII man and Hpr and PtsI )
1. D glucose transport via PEPPyr PTS (GLCpts)
   Phosphoenolpyruvate [cytosol] + D Glucose [extra_organism] -> D Glucose 6 phosphate [cytosol] + Pyruvate [cytosol]
2. D mannose transport via PEPPyr PTS (MANpts)
   Phosphoenolpyruvate [cytosol] + D Mannose [extra_organism] -> D Mannose 6 phosphate [cytosol] + Pyruvate [cytosol]

GENE ASSOCIATION: ( llmg 1743 or llmg 2046 )PROTEIN CLASS: 2.7.6.1PROTEIN ASSOCIATION: ( PrsA ) or ( PrsB )
1. phosphoribosylpyrophosphate synthetase (PRPPS), EC 2.7.6.1
   ATP + alpha D Ribose 5 phosphate <-> AMP + H + 5 Phospho alpha D ribose 1 diphosphate  (cytosol)

Folate MetabolismGENE ASSOCIATION: ( llmg 1153 and llmg 1154 )PROTEIN CLASS: PROTEIN ASSOCIATION: PabAB
1. 4 amino 4 deoxychorismate synthase (ADCS), EC 2.6.1.85
   Chorismate + L Glutamine -> 4 amino 4 deoxychorismate + L Glutamate  (cytosol)
2. 4 aminobenzoate synthase (ADCL), EC 4.1.3.38
   4 amino 4 deoxychorismate -> 4 Aminobenzoate + H + Pyruvate  (cytosol)

GENE ASSOCIATION: llmg 1823PROTEIN CLASS: 3.5.1.1PROTEIN ASSOCIATION: AsnB
1. L asparaginase (ASNN), EC 3.5.1.1, 3.5.1.38, 3.5.5.4
   L Asparagine + H2O -> L Aspartate + Ammonium  (cytosol)

GENE ASSOCIATION: ( llmg 1896 and llmg 1897 and llmg 1898 and llmg 1899 and llmg 1900 and llmg 1901 )PROTEIN CLASS: PROTEIN ASSOCIATION: Pst
1. diphosphate transport in via ABC system (PPIabc)
   ATP [cytosol] + H2O [cytosol] + Diphosphate [extra_organism] -> ADP [cytosol] + H [cytosol] + Phosphate [cytosol] + Diphosphate [cytosol]

Methionine MetabolismGENE ASSOCIATION: llmg 1776PROTEIN CLASS: 4.4.1.11PROTEIN ASSOCIATION: MetC
1. methionine g lyase (METGL), EC 4.4.1.11
   H2O + L Methionine -> 2 Oxobutanoate + Methanethiol + Ammonium  (cytosol)

GENE ASSOCIATION: llmg 2321PROTEIN CLASS: 1.2.3.3PROTEIN ASSOCIATION: PoxL
1. pyruvate oxidase (PYROX)
   H + O2 + Phosphate + Pyruvate -> Acetyl phosphate + CO2 + Hydrogen peroxide  (cytosol)

GENE ASSOCIATION: llmg 0467PROTEIN CLASS: 6.3.4.2PROTEIN ASSOCIATION: PyrG
1. CTP synthase glutamine (CTPS2), EC 6.3.4.2
   ATP + L Glutamine + H2O + UTP -> ADP + CTP + L Glutamate + 2 H + Phosphate  (cytosol)
2. CTP synthase NH3 (CTPS1_1)
   ATP + Ammonium + UTP -> ADP + CTP + 2 H + Phosphate  (cytosol)

GENE ASSOCIATION: llmg 0196PROTEIN CLASS: PROTEIN ASSOCIATION: PreA
1. prenyl transferase (PREN)
   Farnesyl diphosphate + 4 Isopentenyl diphosphate -> all trans Heptaprenyl diphosphate + 4 Diphosphate  (cytosol)

Vitamins  Cofactor BiosynthesisGENE ASSOCIATION: llmg 1961PROTEIN CLASS: 3.5.99.2PROTEIN ASSOCIATION: TenA
1. thiaminase (TMN), EC 3.5.99.2
   H2O + Thiamin -> 4 Amino 5 hydroxymethyl 2 methylpyrimidine + 4 Methyl 5 2 hydroxyethyl thiazole + H  (cytosol)

Folate MetabolismGENE ASSOCIATION: llmg 1336PROTEIN CLASS: 2.5.1.15PROTEIN ASSOCIATION: FolP
1. dihydropteroate synthase (DHPS3)
   2 Amino 4 hydroxy 6 hydroxymethyl 7 8 dihydropteridine diphosphate + 4 Aminobenzoate -> Dihydropteroate + Diphosphate  (cytosol)

TransportGENE ASSOCIATION: ( llmg 0126 and llmg 0127 )PROTEIN CLASS: PROTEIN ASSOCIATION: ( Hpr and PtsI )
1. N acetylgalactosamine PTS (ACGALpts)
   Phosphoenolpyruvate [cytosol] + N Acetyl D galactosamine [extra_organism] -> N acetylgalactosamine 6 phosphate [cytosol] + Pyruvate [cytosol]

Sterol BiosynthesisGENE ASSOCIATION: llmg 0427PROTEIN CLASS: 2.7.4.2PROTEIN ASSOCIATION: MvaK2
1. phosphomevalonate kinase (PMEVK), EC 2.7.4.2
   R 5 Phosphomevalonate + ATP -> R 5 Diphosphomevalonate + ADP  (cytosol)

GENE ASSOCIATION: llmg 0197PROTEIN CLASS: PROTEIN ASSOCIATION: MenA
1. 1 4 dihydroxy 2 naphthoate octaprenyltransferase (DHNAOT)
   1 4 Dihydroxy 2 naphthoate + NAD+ + all trans Octaprenyl diphosphate -> 2 Demethylmenaquinone 8 + CO2 + Nicotinamide adenine dinucleotide reduced + Diphosphate  (cytosol)

TransportGENE ASSOCIATION: ( ( llmg 0022 and llmg 0024 ) and llmg 0126 and llmg 0127 )PROTEIN CLASS: PROTEIN ASSOCIATION: ( EII mnl and Hpr and PtsI )
1. mannitol transport via PEPPyr PTS (MNLpts)
   Phosphoenolpyruvate [cytosol] + D Mannitol [extra_organism] -> D Mannitol 1 phosphate [cytosol] + Pyruvate [cytosol]

Folate MetabolismGENE ASSOCIATION: llmg 1337PROTEIN CLASS: 2.7.6.3PROTEIN ASSOCIATION: FolE
1. 2 amino 4 hydroxy 6 hydroxymethyldihydropteridine diphosphokinase (HPPK)
   2 Amino 4 hydroxy 6 hydroxymethyl 7 8 dihydropteridine + ATP -> 2 Amino 4 hydroxy 6 hydroxymethyl 7 8 dihydropteridine diphosphate + AMP + H  (cytosol)

GENE ASSOCIATION: llmg 1430PROTEIN CLASS: 2.7.7.2PROTEIN ASSOCIATION: RibC
1. FMN adenylyltransferase (FMNAT), EC 2.7.7.2
   ATP + flavin mononucleotide + H -> FAD + Diphosphate  (cytosol)

GENE ASSOCIATION: llmg 0722PROTEIN CLASS: 6.1.1.11PROTEIN ASSOCIATION: SerS
1. Seryl tRNA synthetase (SERTRS), EC 6.1.1.11
   ATP + L Serine + tRNA Ser -> AMP + H + Diphosphate + L Seryl tRNA Ser  (cytosol)

Tyrosine  Tryptophan  and Phenylalanine MetabolismGENE ASSOCIATION: ( llmg 0125 or llmg 1227 )PROTEIN CLASS: 4.1.2.15PROTEIN ASSOCIATION: ( AroF ) or ( AroH )
1. 3 deoxy D arabino heptulosonate 7 phosphate synthetase (DAHPS)
   D Erythrose 4 phosphate + H2O + Phosphoenolpyruvate -> 2 Dehydro 3 deoxy D arabino heptonate 7 phosphate + Phosphate  (cytosol)

Carbohydrate MetabolismGENE ASSOCIATION: llmg 0864PROTEIN CLASS: 4.1.2.14PROTEIN ASSOCIATION: KdgA
1. 2 dehydro 3 deoxy phosphogluconate aldolase (EDA), EC 4.1.2.14, 4.1.2.55
   2 Dehydro 3 deoxy D gluconate 6 phosphate -> Glyceraldehyde 3 phosphate + Pyruvate  (cytosol)

GENE ASSOCIATION: llmg 2499PROTEIN CLASS: 1.1.1.49PROTEIN ASSOCIATION: Gpd
1. glucose 6 phosphate dehydrogenase (G6PDHy)
   D Glucose 6 phosphate + NADP+ <-> 6 phospho D glucono 1 5 lactone + H + Nicotinamide adenine dinucleotide phosphate reduced  (cytosol)

GENE ASSOCIATION: ( ( llmg 0255 and llmg 0257 ) and llmg 0258 and llmg 0126 and llmg 0127 )PROTEIN CLASS: PROTEIN ASSOCIATION: ( Dak12 and Dak3 and Hpr and PtsI )
1. Dihydroxyacetone phosphotransferase (DHAPT), EC 2.7.1.121
   Dihydroxyacetone + Phosphoenolpyruvate -> Dihydroxyacetone phosphate + Pyruvate  (cytosol)

GENE ASSOCIATION: llmg 1991PROTEIN CLASS: 1.1.1.90PROTEIN ASSOCIATION: AdhA
1. aryl alcohol dehydrogenase (AALDH)
   H + Nicotinamide adenine dinucleotide reduced + Phenylacetaldehyde <-> NAD+ + Phenylethyl alcohol  (cytosol)

GENE ASSOCIATION: ( llmg 1732 and llmg 1733 )PROTEIN CLASS: 4.3.1.17PROTEIN ASSOCIATION: SdhAB
1. L serine deaminase (SERD_L), EC 4.3.1.15, 4.3.1.17, 4.3.1.19
   L Serine -> Ammonium + Pyruvate  (cytosol)

GENE ASSOCIATION: PROTEIN CLASS: 3.2.1.148PROTEIN ASSOCIATION:
1. ribosylhomocysteinase (RHC)
   H2O + S Ribosyl L homocysteine -> L Homocysteine + D Ribose  (cytosol)

GENE ASSOCIATION: llmg 2414PROTEIN CLASS: 2.7.7.41PROTEIN ASSOCIATION: CdsA
1. CDP Diacylglycerol synthetase Lactis specific (DASYN_LLA)
   CTP + H + 0.01 phosphatidic acid Lactis specific <-> 0.01 CDPdiacylglycerol lactis specific + Diphosphate  (cytosol)

GENE ASSOCIATION: llmg 0441PROTEIN CLASS: 3.2.1.86PROTEIN ASSOCIATION: BglA1
1. Salicin 6 phosphate glucohydrolase (S6PG), EC 3.2.1.86
   H2O + Salicin 6 phosphate -> 2 Hydroxymethyl phenol + D Glucose 6 phosphate  (cytosol)

GENE ASSOCIATION: llmg 1681PROTEIN CLASS: 2.1.1.10PROTEIN ASSOCIATION: MraW
1. homocysteine S methyltransferase (HCYSMT), EC 2.1.1, 2.1.1.10
   S Adenosyl L methionine + L Homocysteine -> S Adenosyl L homocysteine + H + L Methionine  (cytosol)

GENE ASSOCIATION: llmg 1976PROTEIN CLASS: PROTEIN ASSOCIATION: TagO
1. UDP N acetylglucosamineundecaprenylphosphate N acetylglucosamine 1 phosphate transferase (ACGAMT)
   UDP N acetyl D glucosamine + Undecaprenyl phosphate -> UMP + Undecaprenyl diphospho N acetyl glucosamine  (cytosol)

GENE ASSOCIATION: ( llmg 0974 and llmg 0975 and llmg 0976 )PROTEIN CLASS: 6.3.5.3PROTEIN ASSOCIATION: PurLQS
1. phosphoribosylformylglycinamidine synthase (PRFGS), EC 6.3.5.3
   ATP + N2 Formyl N1 5 phospho D ribosyl glycinamide + L Glutamine + H2O -> ADP + 2 Formamido N1 5 phospho D ribosyl acetamidine + L Glutamate + 2 H + Phosphate  (cytosol)

Transport  ExtracellularGENE ASSOCIATION: ( llmg 1328 and llmg 1327 and llmg 1326 and llmg 1325 )PROTEIN CLASS: PROTEIN ASSOCIATION: ( PotA and PotB and PotC and PotDec )
1. spermidine transport via ABC system (SPMDabc), EC 3.6.3.31
   ATP [cytosol] + H2O [cytosol] + Spermidine [extra_organism] -> ADP [cytosol] + H [cytosol] + Phosphate [cytosol] + Spermidine [cytosol]
2. putrescine transport via ABC system (PTRCabc), EC 3.6.3.31
   ATP [cytosol] + H2O [cytosol] + Putrescine [extra_organism] -> ADP [cytosol] + H [cytosol] + Phosphate [cytosol] + Putrescine [cytosol]

GENE ASSOCIATION: llmg 1927PROTEIN CLASS: 1.3.1.12PROTEIN ASSOCIATION: TyrA
1. prephenate dehydrogenase (PPND), EC 1.3.1.12
   NAD+ + Prephenate -> 3 4 Hydroxyphenyl pyruvate + CO2 + Nicotinamide adenine dinucleotide reduced  (cytosol)

Pyruvate metabolismGENE ASSOCIATION: ( ( llmg 0073 and llmg 0074 ) and llmg 0072 and llmg 0071 )PROTEIN CLASS: 1.2.1.51PROTEIN ASSOCIATION: ( PdhAB and PdhC and PdhD )
1. pyruvate dehydrogenase (PDH), EC 1.2.1, 1.2.1.51, 1.2.4.1
   CoA + NAD+ + Pyruvate -> Acetyl CoA + CO2 + Nicotinamide adenine dinucleotide reduced  (cytosol)

GENE ASSOCIATION: ( llmg 0993 or llmg 0020 )PROTEIN CLASS: PROTEIN ASSOCIATION: HprT
1. guanine phosphoribosyltransferase (GUAPRT), EC 2.4.2.22, 2.4.2.7, 2.4.2.8
   Guanine + 5 Phospho alpha D ribose 1 diphosphate -> GMP + Diphosphate  (cytosol)

GENE ASSOCIATION: llmg 0536PROTEIN CLASS: 3.5.1.16PROTEIN ASSOCIATION: ArgE
1. acetylornithine deacetylase (ACODA), EC 3.5.1.14, 3.5.1.16
   N2 Acetyl L ornithine + H2O -> Acetate + L Ornithine  (cytosol)

Glutamate metabolismGENE ASSOCIATION: llmg 1179PROTEIN CLASS: 4.1.1.15PROTEIN ASSOCIATION: GadB
1. glutamate decarboxylase (GLUDC), EC 4.1.1.15
   L Glutamate + H -> 4 Aminobutanoate + CO2  (cytosol)

GENE ASSOCIATION: llmg 1704PROTEIN CLASS: 5.1.1.1PROTEIN ASSOCIATION: Alr
1. alanine racemase (ALAR), EC 5.1.1.1
   L Alanine <-> D Alanine  (cytosol)

GENE ASSOCIATION: llmg 0277PROTEIN CLASS: 3.5.1.19PROTEIN ASSOCIATION: Llmg 0277
1. nicotinamidase reversible (NNAMr)
   H2O + Nicotinamide <-> Nicotinate + Ammonium  (cytosol)

GENE ASSOCIATION: llmg 1486PROTEIN CLASS: 2.7.1.107PROTEIN ASSOCIATION: Dgk
1. Diacylglycerol kinase Lactis specific (DAGK_LLA)
   0.01 1 2 diacylglycerol lactis specific + ATP -> ADP + H + 0.01 phosphatidic acid Lactis specific  (cytosol)

GENE ASSOCIATION: llmg 1289PROTEIN CLASS: 3.5.4.19PROTEIN ASSOCIATION: HisI
1. phosphoribosyl AMP cyclohydrolase (PRAMPC), EC 3.5.4.19
   H + H2O + 1 5 Phosphoribosyl AMP -> 1 5 Phosphoribosyl 5 5 phosphoribosylamino methylideneaminoimidazole 4 carboxamide  (cytosol)

GENE ASSOCIATION: llmg 1472PROTEIN CLASS: 2.4.2.11PROTEIN ASSOCIATION: PncB
1. NAPRTase (NAPRT), EC 2.4.2.11
   H + Nicotinate + 5 Phospho alpha D ribose 1 diphosphate -> Nicotinate D ribonucleotide + Diphosphate  (cytosol)

GENE ASSOCIATION: PROTEIN CLASS: 6.3.2.16PROTEIN ASSOCIATION:
1. Galactose lipoteichoic acid ligase (GALTAL)
   0.01 Lipoteichoic acid n16 with 038 ala substitutions + 9.8 UDPgalactose -> 0.01 Lipoteichoic acid n16 with 0 38 ala and 062 gal + 9.8 H + 9.8 UDP  (cytosol)

GENE ASSOCIATION: llmg 1277PROTEIN CLASS: 1.1.1.86PROTEIN ASSOCIATION: IlvC
1. ketol acid reductoisomerase 2 3 dihydroxy 3 methylbutanoate (KARA1), EC 1.1.1.383, 1.1.1.86
   R 2 3 Dihydroxy 3 methylbutanoate + NADP+ <-> S 2 Acetolactate + H + Nicotinamide adenine dinucleotide phosphate reduced  (cytosol)
2. ketol acid reductoisomerase 2 Acetolactate (KARA2), EC 1.1.1.86
   S 2 Aceto 2 hydroxybutanoate + H + Nicotinamide adenine dinucleotide phosphate reduced <-> R 2 3 Dihydroxy 3 methylpentanoate + NADP+  (cytosol)

GENE ASSOCIATION: ( llmg 2469 or llmg 0586 )PROTEIN CLASS: 1.1.1.44PROTEIN ASSOCIATION: ( Gnd1 ) or ( Gnd2 )
1. phosphogluconate dehydrogenase (PGDH)
   6 Phospho D gluconate + NADP+ -> CO2 + Nicotinamide adenine dinucleotide phosphate reduced + D Ribulose 5 phosphate  (cytosol)

GENE ASSOCIATION: llmg 1237PROTEIN CLASS: 1.5.1.24PROTEIN ASSOCIATION: Ceo
1. N5 carboxyethyl ornithine synthase (CARORSr)
   H + Nicotinamide adenine dinucleotide phosphate reduced + L Ornithine + Pyruvate <-> N5 L 1 carboxyethyl L ornithine + H2O + NADP+  (cytosol)

GENE ASSOCIATION: llmg 0607PROTEIN CLASS: 2.4.2.7PROTEIN ASSOCIATION: Apt
1. adenine phosphoribosyltransferase (ADPT), EC 2.4.2.7, 2.4.2.8
   Adenine + 5 Phospho alpha D ribose 1 diphosphate -> AMP + Diphosphate  (cytosol)

GENE ASSOCIATION: llmg 1309PROTEIN CLASS: PROTEIN ASSOCIATION: AlsS
1. 2 aceto 2 hydroxybutanoate synthase (ACHBS), EC 2.2.1.6
   2 Oxobutanoate + H + Pyruvate -> S 2 Aceto 2 hydroxybutanoate + CO2  (cytosol)

GENE ASSOCIATION: llmg 2161PROTEIN CLASS: 2.1.1.79PROTEIN ASSOCIATION: Cfa
1. cyclopropane fatty acid synthase n180 (CFAS180)
   cis Octadec 2 enoyl acyl carrier protein + S Adenosyl L methionine -> S Adenosyl L homocysteine + cyclopropanoyl octadecanoyl acyl carrier protein + H  (cytosol)

Folate MetabolismGENE ASSOCIATION: llmg 2147PROTEIN CLASS: 2.1.2.9PROTEIN ASSOCIATION: P 2.1.2.9
1. Methionyl tRNA formyltransferase (FMETTRS), EC 2.1.2.9
   10 Formyltetrahydrofolate + L Methionyl tRNA Met -> N Formylmethionyl tRNA + 5 6 7 8 Tetrahydrofolate  (cytosol)

GENE ASSOCIATION: llmg 2332PROTEIN CLASS: 6.1.1.17PROTEIN ASSOCIATION: GltX
1. Glutamyl tRNA synthetase (GLUTRS), EC 6.1.1, 6.1.1.17, 6.1.1.24
   ATP + L Glutamate + tRNA Glu -> AMP + L Glutamyl tRNA Glu + H + Diphosphate  (cytosol)
2. Glutamyl tRNAgln synthetase (GLUTRS2)
   ATP + L Glutamate + tRNA Gln -> AMP + glutamine tRNA charged with glutamate + H + Diphosphate  (cytosol)

GENE ASSOCIATION: llmg 0893PROTEIN CLASS: 2.1.3.2PROTEIN ASSOCIATION: PyrB
1. aspartate carbamoyltransferase (ASPCT), EC 2.1.3.2
   L Aspartate + Carbamoyl phosphate -> N Carbamoyl L aspartate + H + Phosphate  (cytosol)

TransportGENE ASSOCIATION: ( llmg 1097 or llmg 0870 or llmg 2327 )PROTEIN CLASS: PROTEIN ASSOCIATION: ( GlpF2 ) or ( GlpF1 ) or ( GlpF3 )
1. glycerol transport via uniport facilitated diffusion (GLYCt1)
   Glycerol [extra_organism] -> Glycerol [cytosol]

GENE ASSOCIATION: ( llmg 1781 or llmg 0538 )PROTEIN CLASS: 4.2.1.58PROTEIN ASSOCIATION: ( FabZ2 ) or ( FabZ1 )
1. 3R 3 Hydroxyoctadecanoyl acyl carrier protein hydro lyase (HODHL8)
   3R 3 Hydroxyoctadecanoyl acyl carrier protein -> trans Octadec 2 enoyl acyl carrier protein + H2O  (cytosol)
2. 3R 3 Hydroxypalmitoyl acyl carrier protein hydro lyase (HHDHL7)
   3R 3 Hydroxypalmitoyl acyl carrier protein -> trans Hexadec 2 enoyl acyl carrier protein + H2O  (cytosol)

GENE ASSOCIATION: ( llmg 1786 and llmg 1705 )PROTEIN CLASS: 2.7.8.7PROTEIN ASSOCIATION: ( AcpA and AcpS )
1. acyl carrier protein synthase (ACPS2)
   apoprotein acyl carrier protein + CoA -> Acyl carrier Protein + H + Adenosine 3 5 bisphosphate  (cytosol)

GENE ASSOCIATION: llmg 1298PROTEIN CLASS: 2.6.1.9PROTEIN ASSOCIATION: HisC
1. histidinol phosphate transaminase (HSTPT), EC 2.6.1.9
   L Glutamate + 3 Imidazol 4 yl 2 oxopropyl phosphate -> 2 Oxoglutarate + H + L Histidinol phosphate  (cytosol)

GENE ASSOCIATION: ( ( llmg 1863 and llmg 1864 ) and llmg 1862 and llmg 1861 )PROTEIN CLASS: PROTEIN ASSOCIATION: ( CydAB and CydC and CydD )
1. menaquinol oxidase 71 protons (CYTB_B2)
   2 H [cytosol] + Menaquinol 7 [cytosol] + 0.5 O2 [cytosol] -> H2O [cytosol] + Menaquinone 7 [cytosol] + 2 H [extra_organism]

GENE ASSOCIATION: llmg 0964PROTEIN CLASS: 2.1.1.45PROTEIN ASSOCIATION: ThyA
1. thymidylate synthase (TMDS_1)
   dUMP + 5 10 Methylenetetrahydrofolate <-> 7 8 Dihydrofolate + dTMP  (cytosol)

GENE ASSOCIATION: llmg 2169PROTEIN CLASS: 6.1.1.3PROTEIN ASSOCIATION: ThrS
1. Threonyl tRNA synthetase (THRTRS), EC 6.1.1.3
   ATP + L Threonine + tRNA Thr -> AMP + H + Diphosphate + L Threonyl tRNA Thr  (cytosol)

GENE ASSOCIATION: llmg 1149PROTEIN CLASS: 4.3.1.12PROTEIN ASSOCIATION: Ocd
1. ornithine cyclodeaminase (ORNCD), EC 4.3.1.12
   L Ornithine -> H + Ammonia + L Proline  (cytosol)

GENE ASSOCIATION: ( llmg 1869 and llmg 1871 )PROTEIN CLASS: 2.4.1.1PROTEIN ASSOCIATION: ( Amy1 and GlgP )
1. glycogen phosphorylase (GLCP)
   glycogen + Phosphate -> D Glucose 1 phosphate  (cytosol)

GENE ASSOCIATION: ( llmg 2019 or llmg 0066 )PROTEIN CLASS: 2.6.1.1PROTEIN ASSOCIATION: ( AspB1 ) or ( Arat )
1. aspartate transaminase (ASPTA6)
   2 Oxoglutarate + L Phenylalanine <-> L Glutamate + Phenylpyruvate  (cytosol)
2. aspartate transaminase (ASPTA5)
   2 Oxoglutarate + L Tyrosine <-> 3 4 Hydroxyphenyl pyruvate + L Glutamate  (cytosol)

GENE ASSOCIATION: PROTEIN CLASS: 2.1.1.45PROTEIN ASSOCIATION:
1. thymidylate synthase (TMDS), EC 2.1.1.45
   dUMP + 5 10 Methylenetetrahydrofolate -> 7 8 Dihydrofolate + dTMP  (cytosol)

GENE ASSOCIATION: llmg 1828PROTEIN CLASS: 5.4.99.6PROTEIN ASSOCIATION: MenF
1. isochorismate synthase (ICHORS), EC 5.4.4.2
   Chorismate <-> Isochorismate  (cytosol)

Alternate Carbon MetabolismGENE ASSOCIATION: llmg 1062PROTEIN CLASS: 4.1.2.4PROTEIN ASSOCIATION: DeoC
1. deoxyribose phosphate aldolase (DRPA), EC 4.1.2.4
   2 Deoxy D ribose 5 phosphate -> Acetaldehyde + Glyceraldehyde 3 phosphate  (cytosol)

GENE ASSOCIATION: llmg 1006PROTEIN CLASS: 2.7.1.4PROTEIN ASSOCIATION: SacK2
1. fructokinase (FRUK)
   ATP + D Fructose -> ADP + D Fructose 6 phosphate + H  (cytosol)

Cofactor and Prosthetic Group BiosynthesisGENE ASSOCIATION: llmg 1058PROTEIN CLASS: 2.7.1.33PROTEIN ASSOCIATION: CoaA
1. pantothenate kinase (PNTK), EC 2.7.1.33
   ATP + R Pantothenate -> D 4 Phosphopantothenate + ADP + H  (cytosol)

GENE ASSOCIATION: ( llmg 0397 or llmg 0123 )PROTEIN CLASS: 3.1.4.14PROTEIN ASSOCIATION: ( YdiD ) or ( AcpD )
1. acyl carrier protein phosphodiesterase (ACPSc)
   acyl carrier protein + H2O -> apoprotein acyl carrier protein + H + Pantetheine 4 phosphate  (cytosol)

Sterol BiosynthesisGENE ASSOCIATION: llmg 0426PROTEIN CLASS: 4.1.1.33PROTEIN ASSOCIATION: MvaD
1. diphosphomevalonate decarboxylase (DPMVD), EC 4.1.1.33
   R 5 Diphosphomevalonate + ATP -> ADP + CO2 + Isopentenyl diphosphate + Phosphate  (cytosol)

GENE ASSOCIATION: llmg 0940PROTEIN CLASS: 1.3.1.26PROTEIN ASSOCIATION: DapB
1. dihydrodipicolinate reductase NADPH (DHDPRy), EC 1.3.1.26
   2 3 Dihydrodipicolinate + H + Nicotinamide adenine dinucleotide phosphate reduced -> NADP+ + 2 3 4 5 Tetrahydrodipicolinate  (cytosol)

GENE ASSOCIATION: llmg 1516PROTEIN CLASS: 2.6.1.16PROTEIN ASSOCIATION: GlmS
1. glutamine fructose 6 phosphate transaminase (GF6PTA), EC 2.6.1.16
   D Fructose 6 phosphate + L Glutamine -> D Glucosamine 6 phosphate + L Glutamate  (cytosol)

GENE ASSOCIATION: llmg 2412PROTEIN CLASS: 6.1.1.15PROTEIN ASSOCIATION: ProS
1. Prolyl tRNA synthetase (PROTRS), EC 6.1.1.15
   ATP + L Proline + tRNA Pro -> AMP + H + Diphosphate + L Prolyl tRNA Pro  (cytosol)

Folate MetabolismGENE ASSOCIATION: llmg 1334PROTEIN CLASS: 6.3.2.17PROTEIN ASSOCIATION: FolC1
1. TetrahydrofolateL glutamate gamma ligase ADP forming (THFGLUS), EC 6.3.2.17
   ATP + L Glutamate + 5 6 7 8 Tetrahydrofolate <-> ADP + H + Phosphate + Tetrahydrofolyl Glu 2  (cytosol)

GENE ASSOCIATION: llmg 1331PROTEIN CLASS: 2.7.1.39PROTEIN ASSOCIATION: ThrB
1. homoserine kinase (HSK), EC 2.7.1.39
   ATP + L Homoserine -> ADP + H + O Phospho L homoserine  (cytosol)

GENE ASSOCIATION: ( llmg 1777 and llmg 1782 and llmg 1779 and llmg 1778 and ( llmg 1963 or llmg 2162 ) )PROTEIN CLASS: 6.4.1.2PROTEIN ASSOCIATION: ( AccA and AccB and AccC and AccD and BirA )
1. acetyl CoA carboxylase (ACCOAC), EC 6.4.1.2
   Acetyl CoA + ATP + Bicarbonate -> ADP + H + Malonyl CoA + Phosphate  (cytosol)

GENE ASSOCIATION: llmg 0637PROTEIN CLASS: 1.1.1.42PROTEIN ASSOCIATION: Icd
1. isocitrate dehydrogenase NADP (ICDHy)
   Isocitrate + NADP+ <-> 2 Oxoglutarate + CO2 + Nicotinamide adenine dinucleotide phosphate reduced  (cytosol)

GlycolysisGluconeogenesisGENE ASSOCIATION: llmg 1424PROTEIN CLASS: 5.3.1.1PROTEIN ASSOCIATION: TpiA
1. triose phosphate isomerase (TPI), EC 5.3.1.1
   Dihydroxyacetone phosphate <-> Glyceraldehyde 3 phosphate  (cytosol)

Cofactor and Prosthetic Group BiosynthesisGENE ASSOCIATION: llmg 1689PROTEIN CLASS: 2.5.1.10PROTEIN ASSOCIATION: IspA
1. geranyltranstransferase (GRTT), EC 2.5.1.10
   Geranyl diphosphate + Isopentenyl diphosphate -> Farnesyl diphosphate + Diphosphate  (cytosol)

Sterol BiosynthesisGENE ASSOCIATION: llmg 0425PROTEIN CLASS: 2.7.1.36PROTEIN ASSOCIATION: Mvk
1. mevalonate kinase (MEVK)
   ATP + R Mevalonate -> R 5 Phosphomevalonate + ADP + H  (cytosol)

GENE ASSOCIATION: llmg 1119PROTEIN CLASS: 2.7.4.6PROTEIN ASSOCIATION: Pyk
1. nucleoside diphosphate kinase ATPCDP (NDPK3), EC 2.7.4.6
   ATP + CDP <-> ADP + CTP  (cytosol)
2. nucleoside diphosphate kinase ATPGDP (NDPK1), EC 2.7.4.6
   ATP + GDP <-> ADP + GTP  (cytosol)

Nucleotide MetabolismGENE ASSOCIATION: ( llmg 0816 or llmg 0191 )PROTEIN CLASS: 3.6.1.23PROTEIN ASSOCIATION: Dut
1. dUTP diphosphatase (DUTPDP), EC 3.6.1.-, 3.6.1.23, 3.6.1.9
   dUTP + H2O -> dUMP + H + Diphosphate  (cytosol)

GENE ASSOCIATION: llmg 2182PROTEIN CLASS: 2.3.1.46PROTEIN ASSOCIATION: MetA
1. homoserine O succinyltransferase (HSST), EC 2.3.1.46
   L Homoserine + Succinyl CoA -> CoA + O Succinyl L homoserine  (cytosol)

GENE ASSOCIATION: llmg 1642PROTEIN CLASS: 1.1.1.4PROTEIN ASSOCIATION: ButB
1. R R butanediol dehydrogenase (BTDD_RR), EC 1.1.1.4
   R R 2 3 Butanediol + NAD+ <-> R Acetoin + H + Nicotinamide adenine dinucleotide reduced  (cytosol)

Alternate Carbon MetabolismGENE ASSOCIATION: llmg 0025PROTEIN CLASS: 1.1.1.17PROTEIN ASSOCIATION: MtlD
1. mannitol 1 phosphate 5 dehydrogenase (M1PD), EC 1.1.1.17
   D Mannitol 1 phosphate + NAD+ <-> D Fructose 6 phosphate + H + Nicotinamide adenine dinucleotide reduced  (cytosol)

TransportGENE ASSOCIATION: ( llmg 1942 and llmg 1943 )PROTEIN CLASS: PROTEIN ASSOCIATION: GlnHPQ1
1. L glutamine transport via ABC system (GLNabc), EC 3.6.3.21
   ATP [cytosol] + H2O [cytosol] + L Glutamine [extra_organism] -> ADP [cytosol] + L Glutamine [cytosol] + H [cytosol] + Phosphate [cytosol]

GENE ASSOCIATION: llmg 0230PROTEIN CLASS: 1.1.1.205PROTEIN ASSOCIATION: GuaB
1. IMP dehydrogenase (IMPD), EC 1.1.1.205
   H2O + IMP + NAD+ -> H + Nicotinamide adenine dinucleotide reduced + Xanthosine 5 phosphate  (cytosol)

GENE ASSOCIATION: llmg 0929PROTEIN CLASS: 4.1.3.5PROTEIN ASSOCIATION: MvaS
1. Hydroxymethylglutaryl CoA synthase (HMGCOAS), EC 2.3.3.10
   CoA + H + Hydroxymethylglutaryl CoA <-> Acetoacetyl CoA + Acetyl CoA + H2O  (cytosol)

Sterol BiosynthesisGENE ASSOCIATION: llmg 0931PROTEIN CLASS: 1.1.1.34PROTEIN ASSOCIATION: MvaA
1. Hydroxymethylglutaryl CoA reductase (HMGCOAR), EC 1.1.1.34
   CoA + R Mevalonate + 2 NADP+ <-> 2 H + Hydroxymethylglutaryl CoA + 2 Nicotinamide adenine dinucleotide phosphate reduced  (cytosol)

Pyruvate metabolismGENE ASSOCIATION: llmg 0634PROTEIN CLASS: 6.4.1.1PROTEIN ASSOCIATION: PycA
1. pyruvate carboxylase (PC), EC 6.4.1.1
   ATP + Bicarbonate + Pyruvate -> ADP + H + Oxaloacetate + Phosphate  (cytosol)

GENE ASSOCIATION: llmg 1346PROTEIN CLASS: 2.4.2.22PROTEIN ASSOCIATION: Xpt
1. xanthine phosphoribosyltransferase (XPPT), EC 2.4.2.22, 2.4.2.8
   5 Phospho alpha D ribose 1 diphosphate + Xanthine -> Diphosphate + Xanthosine 5 phosphate  (cytosol)

GENE ASSOCIATION: llmg 0928PROTEIN CLASS: 3.5.99.6PROTEIN ASSOCIATION: Gnp
1. glucosamine 6 phosphate deaminase (G6PDA), EC 3.5.99.6
   D Glucosamine 6 phosphate + H2O -> D Fructose 6 phosphate + Ammonium  (cytosol)

GENE ASSOCIATION: ( llmg 0480 or llmg 1333 )PROTEIN CLASS: 2.7.1.76PROTEIN ASSOCIATION: ( Dgk1 ) or ( Dck )
1. deoxyadenosine kinase (DADNK), EC 2.7.1.145, 2.7.1.74, 2.7.1.76
   ATP + Deoxyadenosine -> ADP + dAMP + H  (cytosol)

GlycolysisGluconeogenesisGENE ASSOCIATION: llmg 1118PROTEIN CLASS: 2.7.1.11PROTEIN ASSOCIATION: PfkA
1. phosphofructokinase (PFK), EC 2.7.1.11
   ATP + D Fructose 6 phosphate -> ADP + D Fructose 1 6 bisphosphate + H  (cytosol)

Folate MetabolismGENE ASSOCIATION: llmg 1226PROTEIN CLASS: 1.5.1.20PROTEIN ASSOCIATION: MetF
1. methylenetetrahydrofolate reductase NADPH2 (METFR)
   5 Methyltetrahydrofolate + NADP+ <-> 2 H + 5 10 Methylenetetrahydrofolate + Nicotinamide adenine dinucleotide phosphate reduced  (cytosol)

GENE ASSOCIATION: llmg 2468PROTEIN CLASS: 2.7.1.12PROTEIN ASSOCIATION: GntK
1. gluconokinase (GNK), EC 2.7.1.12
   ATP + D Gluconate -> 6 Phospho D gluconate + ADP + H  (cytosol)

GENE ASSOCIATION: llmg 1187PROTEIN CLASS: 5.1.1.3PROTEIN ASSOCIATION: MurI
1. glutamate racemase (GLUR), EC 5.1.1.3
   D Glutamate <-> L Glutamate  (cytosol)

GENE ASSOCIATION: ( llmg 0236 or llmg 1473 )PROTEIN CLASS: 2.7.7.1PROTEIN ASSOCIATION: ( NadD1 ) or ( NadD2 )
1. nicotinamide nucleotide adenylyltransferase (NMNAT), EC 2.7.7.1, 2.7.7.18
   ATP + H + NMN -> NAD+ + Diphosphate  (cytosol)

GENE ASSOCIATION: llmg 1719PROTEIN CLASS: PROTEIN ASSOCIATION: PnuC
1. NMN permease (NMNP)
   NMN [extra_organism] -> NMN [cytosol]

GENE ASSOCIATION: llmg 0456PROTEIN CLASS: 5.4.2.6PROTEIN ASSOCIATION: PgmB
1. b phosphoglucomutase (PGMT_B), EC 5.4.2.6
   beta D glucose 6 phosphate <-> beta D Glucose 1 phosphate  (cytosol)

Folate MetabolismGENE ASSOCIATION: llmg 1693PROTEIN CLASS: 3.5.4.9PROTEIN ASSOCIATION: FolD
1. methenyltetrahydrofolate cyclohydrolase (MTHFC), EC 1.5.1.15, 3.5.4.9
   H2O + 5 10 Methenyltetrahydrofolate <-> 10 Formyltetrahydrofolate + H  (cytosol)

GENE ASSOCIATION: llmg 0763PROTEIN CLASS: 2.3.1.8PROTEIN ASSOCIATION: Pta
1. phosphotransacetylase (PTAr), EC 2.3.1.8
   Acetyl CoA + Phosphate <-> Acetyl phosphate + CoA  (cytosol)

Arginine and Proline MetabolismGENE ASSOCIATION: ( llmg 2312 or llmg 1754 )PROTEIN CLASS: 2.1.3.3PROTEIN ASSOCIATION: ArgF
1. ornithine carbamoyltransferase (OCBT), EC 2.1.3.3
   Carbamoyl phosphate + L Ornithine <-> L Citrulline + H + Phosphate  (cytosol)

GENE ASSOCIATION: ( llmg 1333 or llmg 0480 )PROTEIN CLASS: 2.7.1.113PROTEIN ASSOCIATION: ( Dck ) or ( Dgk1 )
1. deoxyguanosine kinase (DGNSK), EC 2.7.1.113, 2.7.1.145, 2.7.1.74
   ATP + Deoxyguanosine -> ADP + dGMP + H  (cytosol)

Cysteine MetabolismGENE ASSOCIATION: llmg 1776PROTEIN CLASS: 4.1.99.1PROTEIN ASSOCIATION: MetC
1. Tryptophanase L cysteine (TRPAS1), EC 4.4.1.1, 4.4.1.28, 4.4.1.8
   L Cysteine + H2O -> Hydrogen sulfide + Ammonium + Pyruvate  (cytosol)

GENE ASSOCIATION: llmg 0428PROTEIN CLASS: 5.3.3.2PROTEIN ASSOCIATION: Idi1
1. isopentenyl diphosphate D isomerase (IPDDI), EC 5.3.3.2
   Isopentenyl diphosphate <-> Dimethylallyl diphosphate  (cytosol)

GENE ASSOCIATION: llmg 1412PROTEIN CLASS: 1.7.1.7PROTEIN ASSOCIATION: GuaC
1. GMP reductase (GMPR), EC 1.7.1.7
   GMP + 2 H + Nicotinamide adenine dinucleotide phosphate reduced -> IMP + NADP+ + Ammonium  (cytosol)

Transport  ExtracellularGENE ASSOCIATION: ( llmg 0126 and llmg 0127 )PROTEIN CLASS: PROTEIN ASSOCIATION: ( Hpr and PtsI )
1. D sorbitol transport via PEPPyr PTS (SBTpts)
   Phosphoenolpyruvate [cytosol] + D Sorbitol [extra_organism] -> Pyruvate [cytosol] + D Sorbitol 6 phosphate [cytosol]
2. Galactitol transport via PEPPyr PTS (GALTpts)
   Phosphoenolpyruvate [cytosol] + Galactitol [extra_organism] -> Galactitol 1 phosphate [cytosol] + Pyruvate [cytosol]

GENE ASSOCIATION: llmg 0119PROTEIN CLASS: 2.3.1.51PROTEIN ASSOCIATION: PlsC
1. 1 Acyl glycerol 3 phosphate acyltransferase lactis specific specific (AGAT_LLA)
   0.03 cis Hexadec 2 enoyl acyl carrier protein + 0.44 cis Octadec 2 enoyl acyl carrier protein + 0.005 cis Tetradec 2 enoyl acyl carrier protein + 0.01 1 Acyl sn glycerol 3 phosphate lactis specific + 0.13 cyclopropanoyl octadecanoyl acyl carrier protein + 0.295 Hexadecanoyl acyl carrier protein + 0.01 Octadecanoyl acyl carrier protein + 0.09 Tetradecanoyl acyl carrier protein -> Acyl carrier Protein + 0.01 phosphatidic acid Lactis specific  (cytosol)

GENE ASSOCIATION: llmg 1558PROTEIN CLASS: PROTEIN ASSOCIATION: Cls
1. Cardiolipin Synthase lactis specific (CLPNS_LLA)
   0.02 Phospatidylglycerol Lactis specific <-> 0.01 Cardiolipin lactis specific + Glycerol  (cytosol)

Methionine MetabolismGENE ASSOCIATION: PROTEIN CLASS: PROTEIN ASSOCIATION:
1. methanethiol diffusion (CH4St)
   Methanethiol [cytosol] <-> Methanethiol [extra_organism]

GENE ASSOCIATION: PROTEIN CLASS: 2.7.4.16PROTEIN ASSOCIATION:
1. thiamine phosphate kinase (TMPKr)
   ATP + Thiamin monophosphate <-> ADP + Thiamine diphosphate  (cytosol)

GENE ASSOCIATION: llmg 1604PROTEIN CLASS: 2.7.8.12PROTEIN ASSOCIATION: TagF
1. CDP glycerol glycerophosphotransferase (CGPT)
   CDPglycerol + Undecaprenyl diphospho N acetylglucosamine N acetylmannosamine -> CMP + H + Undecaprenyl diphospho N acetylglucosamine N acetylmannosamine glycerolphosphate  (cytosol)

Folate MetabolismGENE ASSOCIATION: PROTEIN CLASS: PROTEIN ASSOCIATION:
1. unk 49 (unkFol)
   2 Amino 4 hydroxy 6 erythro 1 2 3 trihydroxypropyl dihydropteridine triphosphate + 2 H2O -> 2 Amino 4 hydroxy 6 D erythro 1 2 3 trihydroxypropyl 7 8 dihydropteridine + H + Phosphate + Diphosphate  (cytosol)

GENE ASSOCIATION: ( llmg 1874 and llmg 1873 )PROTEIN CLASS: 2.7.7.27PROTEIN ASSOCIATION: ( GlgC and GlgD )
1. glucose 1 phosphate adenylyltransferase (GLGC), EC 2.7.7.27
   ATP + D Glucose 1 phosphate + H -> ADPglucose + Diphosphate  (cytosol)

Vitamins  Cofactor BiosynthesisGENE ASSOCIATION: ( llmg 1277 or llmg 1131 )PROTEIN CLASS: 1.1.1.169PROTEIN ASSOCIATION: ( IlvC ) or ( PanE )
1. 2 dehydropantoate 2 reductase (DPR), EC 1.1.1.169
   2 Dehydropantoate + H + Nicotinamide adenine dinucleotide phosphate reduced -> NADP+ + R Pantoate  (cytosol)

GENE ASSOCIATION: PROTEIN CLASS: 3.2.2.5PROTEIN ASSOCIATION:
1. NAD nucleosidase (NADN), EC 3.2.2.5, 3.2.2.6, 3.5.1.-
   H2O + NAD+ -> ADPribose + H + Nicotinamide  (cytosol)

GENE ASSOCIATION: llmg 0383PROTEIN CLASS: 2.7.1.23PROTEIN ASSOCIATION: PpnK
1. NAD kinase (NADK), EC 2.7.1.23
   ATP + NAD+ -> ADP + H + NADP+  (cytosol)

Amino Acid MetabolismGENE ASSOCIATION: ( llmg 0375 or llmg 0376 )PROTEIN CLASS: PROTEIN ASSOCIATION: ( CycA ) or ( CycA2 )
1. L alanine transport inout via proton symport (ALA_Lt6)
   L Alanine [extra_organism] + H [extra_organism] <-> L Alanine [cytosol] + H [cytosol]

TransportGENE ASSOCIATION: llmg 0063PROTEIN CLASS: PROTEIN ASSOCIATION: YvdB
1. sulfate transport in via proton symport (SO4t2)
   H [extra_organism] + Sulfate [extra_organism] -> H [cytosol] + Sulfate [cytosol]

Valine  leucine  and isoleucine metabolismGENE ASSOCIATION: llmg 1181PROTEIN CLASS: 2.6.1.42PROTEIN ASSOCIATION: IlvE
1. valine transaminase (VALTA), EC 2.6.1.42, 2.6.1.6
   2 Oxoglutarate + L Valine <-> 3 Methyl 2 oxobutanoate + L Glutamate  (cytosol)
2. isoleucine transaminase (ILETA), EC 2.6.1.42
   2 Oxoglutarate + L Isoleucine <-> S 3 Methyl 2 oxopentanoate + L Glutamate  (cytosol)

GENE ASSOCIATION: llmg 1298PROTEIN CLASS: 2.6.1.58PROTEIN ASSOCIATION: HisC
1. phenylalanine transaminase (PHETA1), EC 2.6.1.1, 2.6.1.5, 2.6.1.57
   2 Oxoglutarate + L Phenylalanine <-> L Glutamate + Phenylpyruvate  (cytosol)

Amino Acid MetabolismGENE ASSOCIATION: llmg 1038PROTEIN CLASS: 4.1.1.48PROTEIN ASSOCIATION: TrpC
1. indole 3 glycerol phosphate synthase (IGPS), EC 4.1.1.48
   1 2 Carboxyphenylamino 1 deoxy D ribulose 5 phosphate + H -> C 3 Indolyl glycerol 3 phosphate + CO2 + H2O  (cytosol)

Cofactor and Prosthetic Group BiosynthesisGENE ASSOCIATION: llmg 1216PROTEIN CLASS: 2.7.1.50PROTEIN ASSOCIATION: ThiM
1. hydroxyethylthiazole kinase (HETZK), EC 2.7.1.50
   4 Methyl 5 2 hydroxyethyl thiazole + ATP -> 4 Methyl 5 2 phosphoethyl thiazole + ADP + H  (cytosol)

GENE ASSOCIATION: llmg 0862PROTEIN CLASS: 5.3.1.12PROTEIN ASSOCIATION: UxaC
1. glucuronate isomerase D glucuronate (GUI1), EC 5.3.1.12
   D Glucuronate <-> D Fructuronate  (cytosol)
2. glucuronate isomerase D galacturonate (GUI2), EC 5.3.1.12
   D Galacturonate <-> D Tagaturonate  (cytosol)

GlycolysisGluconeogenesisGENE ASSOCIATION: ( llmg 0355 or llmg 1923 or llmg 1579 )PROTEIN CLASS: 5.4.2.1PROTEIN ASSOCIATION: ( Pgm1 ) or ( Pgm3 ) or ( Pgm2 )
1. phosphoglycerate mutase (PGM), EC 5.4.2.1, 5.4.2.11, 5.4.2.12
   3 Phospho D glycerate <-> D Glycerate 2 phosphate  (cytosol)

GENE ASSOCIATION: llmg 0732PROTEIN CLASS: 2.7.4.14PROTEIN ASSOCIATION: Cmk
1. cytidylate kinase dCMP (CYTK2), EC 2.7.4.13, 2.7.4.14, 2.7.4.25
   ATP + dCMP <-> ADP + dCDP  (cytosol)
2. cytidylate kinase CMP (CYTK1), EC 2.7.4.14, 2.7.4.25
   ATP + CMP <-> ADP + CDP  (cytosol)

GENE ASSOCIATION: PROTEIN CLASS: 3.1.3.27PROTEIN ASSOCIATION:
1. Phosphatidylglycerol phosphate phosphatase Lactis specific (PGPP_LLA)
   H2O + 0.01 Phosphatidylglycerophosphate lactis specific -> 0.01 Phospatidylglycerol Lactis specific + Phosphate  (cytosol)

GENE ASSOCIATION: ( llmg 1041 and llmg 1042 )PROTEIN CLASS: 4.2.1.20PROTEIN ASSOCIATION: TrpAB
1. tryptophan synthase indole (TRPS2), EC 4.2.1.122, 4.2.1.20
   Indole + L Serine -> H2O + L Tryptophan  (cytosol)
2. tryptophan synthase indoleglycerol phosphate (TRPS1), EC 4.2.1.20
   C 3 Indolyl glycerol 3 phosphate + L Serine -> Glyceraldehyde 3 phosphate + H2O + L Tryptophan  (cytosol)

GENE ASSOCIATION: llmg 1088PROTEIN CLASS: 1.11.1.9PROTEIN ASSOCIATION: Gpo
1. glutathione peroxidase (GSHPO)
   2 Reduced glutathione + Hydrogen peroxide -> Oxidized glutathione + 2 H2O  (cytosol)

Folate MetabolismGENE ASSOCIATION: llmg 0181PROTEIN CLASS: 6.3.3.2PROTEIN ASSOCIATION: FthC
1. 5 formyltetrahydrofolate cyclo ligase (FTHFCL), EC 6.3.3.2
   5 Formyltetrahydrofolate + ATP -> ADP + 5 10 Methenyltetrahydrofolate + Phosphate  (cytosol)

GENE ASSOCIATION: llmg 1532PROTEIN CLASS: 1.1.1.193PROTEIN ASSOCIATION: RibD
1. 5 amino 6 5 phosphoribosylamino uracil reductase (APRAUR), EC 1.1.1.193
   5 Amino 6 5 phosphoribosylamino uracil + H + Nicotinamide adenine dinucleotide phosphate reduced -> 5 Amino 6 5 phosphoribitylamino uracil + NADP+  (cytosol)

GENE ASSOCIATION: llmg 1913PROTEIN CLASS: PROTEIN ASSOCIATION: PbuG
1. guanine transport in via proton symport (GUAt2)
   Guanine [extra_organism] + H [extra_organism] -> Guanine [cytosol] + H [cytosol]
2. hypoxanthine transport in via proton symport (HXANt2)
   H [extra_organism] + Hypoxanthine [extra_organism] -> H [cytosol] + Hypoxanthine [cytosol]

GENE ASSOCIATION: llmg 1720PROTEIN CLASS: 2.4.2.1PROTEIN ASSOCIATION: Udp
1. purine nucleoside phosphatase deoxyuridine (DURIPP), EC 2.4.2.1, 2.4.2.2, 2.4.2.3
   Deoxyuridine + Phosphate <-> 2 Deoxy D ribose 1 phosphate + Uracil  (cytosol)

GENE ASSOCIATION: llmg 2182PROTEIN CLASS: 2.3.1.31PROTEIN ASSOCIATION: MetA
1. Acetyl CoAL homoserine O acetyltransferase (HSAT)
   Acetyl CoA + L Homoserine <-> O Acetyl L homoserine + CoA  (cytosol)

GENE ASSOCIATION: llmg 1787PROTEIN CLASS: PROTEIN ASSOCIATION: FabH
1. beta ketoacyl ACP synthase III (kaasIII)
   Acetyl CoA + H + Malonyl acyl carrier protein -> Acetoacetyl acyl carrier protein + CO2 + CoA  (cytosol)

GENE ASSOCIATION: llmg 2237PROTEIN CLASS: PROTEIN ASSOCIATION: GalP
1. D galactose transport in via proton symport (GALt2)
   D Galactose [extra_organism] + H [extra_organism] -> D Galactose [cytosol] + H [cytosol]

GENE ASSOCIATION: llmg 1008PROTEIN CLASS: 6.3.5.2PROTEIN ASSOCIATION: GuaA
1. GMP synthase glutamine hydrolysing (GMPS2), EC 6.3.5.2
   ATP + L Glutamine + H2O + Xanthosine 5 phosphate -> AMP + L Glutamate + GMP + 2 H + Diphosphate  (cytosol)

GENE ASSOCIATION: llmg 1787PROTEIN CLASS: 2.3.1.38PROTEIN ASSOCIATION: FabH
1. Acetyl CoA ACP transacylase (ACOATA), EC 2.3.1.-, 2.3.1.179, 2.3.1.180
   acyl carrier protein + Acetyl CoA <-> Acetyl ACP + CoA  (cytosol)

GENE ASSOCIATION: llmg 1758PROTEIN CLASS: 1.2.1.38PROTEIN ASSOCIATION: ArgC2
1. N acetyl g glutamyl phosphate reductase (AGPR), EC 1.2.1.38
   N Acetyl L glutamate 5 semialdehyde + NADP+ + Phosphate <-> N Acetyl L glutamyl 5 phosphate + H + Nicotinamide adenine dinucleotide phosphate reduced  (cytosol)

Amino Acid MetabolismGENE ASSOCIATION: llmg 1925PROTEIN CLASS: 2.7.1.71PROTEIN ASSOCIATION: AroK
1. shikimate kinase (SHKK), EC 2.7.1.71
   ATP + Shikimate -> ADP + H + Shikimate 5 phosphate  (cytosol)

GENE ASSOCIATION: ( llmg 0776 or llmg 1588 )PROTEIN CLASS: 1.8.1.9PROTEIN ASSOCIATION: ( TrxB2 ) or ( TrxB1 )
1. thioredoxin reductase NADPH (TRDR), EC 1.6.4.5, 1.8.1.9
   H + Nicotinamide adenine dinucleotide phosphate reduced + Oxidized thioredoxin -> NADP+ + Reduced thioredoxin  (cytosol)

GENE ASSOCIATION: llmg 0199PROTEIN CLASS: PROTEIN ASSOCIATION: FeoB
1. iron II transport via ABC system (FE2abc)
   ATP [cytosol] + H2O [cytosol] + Fe2 [extra_organism] -> ADP [cytosol] + Fe2 [cytosol] + H [cytosol] + Phosphate [cytosol]